One subsystem of SRR9219961.asm1 (Gibbons-Lab/2021_microbiome_course_data), a genome-scale metabolic model of an organism or community that the file does not name: 10 reactions and 7 genes.
The model file names no subsystems; reactions are grouped by the subsystem or pathway that their identifiers have in BiGG, VMH, KEGG or MetaCyc, so a group may be only a fragment of its pathway.

1. Deoxycytidine kinase, EC 2.7.1.145, 2.7.1.213, 2.7.1.74
   ATP + Deoxycytidine -> ADP + DCMP + H+  (cytosol)
   Genes: k141_71_18
   Rhea 46040, 46041; KEGG R01666; MetaNetX MNXR95433

2. Deoxyinosine kinase
   ATP + Deoxyinosine -> ADP + DIMP C10H12N4O7P + H+  (cytosol)
   Genes: k141_84_23
   MetaNetX MNXR97464

3. NAD kinase  GTP, EC 2.7.1.23
   GTP + NAD+ -> GDP + H+ + NADP+  (cytosol)
   Genes: k141_220_39
   MetaNetX MNXR101883

4. NAD kinase  dATP, EC 2.7.1.23
   DATP + NAD+ -> DADP + H+ + NADP+  (cytosol)
   Genes: k141_220_39
   MetaNetX MNXR101884

5. NAD kinase  dGTP, EC 2.7.1.23
   DGTP + NAD+ -> DGDP + H+ + NADP+  (cytosol)
   Genes: k141_220_39
   MetaNetX MNXR101885

6. NAD kinase  dCTP, EC 2.7.1.23
   DCTP + NAD+ -> DCDP + H+ + NADP+  (cytosol)
   Genes: k141_220_39
   MetaNetX MNXR101886

7. NAD kinase  dTTP, EC 2.7.1.23
   DTTP + NAD+ -> DTDP + H+ + NADP+  (cytosol)
   Genes: k141_220_39
   MetaNetX MNXR101887

8. Phosphoribosylformylglycinamidine synthase, EC 6.3.5.3
   ATP + N2-Formyl-N1-(5-phospho-D-ribosyl)glycinamide + L-Glutamine + H2O -> ADP + 2-(Formamido)-N1-(5-phospho-D-ribosyl)acetamidine + L-Glutamate + 2 H+ + Phosphate  (cytosol)
   Genes: k141_183_67 and k141_183_68 and k141_183_69
   Rhea 17129, 17130; MetaNetX MNXR138721

9. Phosphoribosylaminoimidazole synthetase, EC 6.3.3.1
   ATP + 2-(Formamido)-N1-(5-phospho-D-ribosyl)acetamidine -> ADP + 5-amino-1-(5-phospho-D-ribosyl)imidazole + H+ + Phosphate  (cytosol)
   Genes: k141_183_65
   Rhea 23032, 23033; MetaNetX MNXR138720

10. Uricase, EC 1.7.3.3
   2 H2O + O2 + Urate -> Allantoin + CO2 + Hydrogen peroxide  (cytosol)
   Rhea 30651, 30652; MetaNetX MNXR105159

Subsystem: Nucleotides and nucleic acids